Selenocompound metabolism in Fusobacterium nucleatum
Subsystem of 851.301 (emmamglass/Bacterial_Pathogens_GENRE_Database), a genome-scale metabolic model of Fusobacterium nucleatum. It holds 8 reactions and 17 genes.
The model file names no subsystems; reactions are grouped by the subsystem or pathway that their identifiers have in BiGG, VMH, KEGG or MetaCyc, so a group may be only a fragment of its pathway.
The model names genes by KEGG entries, such as pmob:HG718_01310. These are probably homologs, not this organism's own genes.

reaction | equation | compartment | EC | gene rule | PMID
ATP:selenate adenylyltransferase | Selenate + ATP <=> PPi + Adenylylselenate | cytosol | 2.7.7.4 | pmob:HG718_01310 or asz:ASN_3690 or azm:DM194_02820 or nmv:NITMOv2_0338 or asol:BEN76_08350 or ate:Athe_1194 | -
Hydrogen selenide:NADP+ oxidoreductase | Selenite + 3 NADPH + 4 H+ <=> 3 H2O + 3 NADP + Selenide | cytosol | 1.8.1.-, 1.8.1.9 | mauu:NCTC10437_03774 or elm:ELI_0642 or fhw:RN87_01410 or fhw:RN87_08630 | -
methaneselenol:NADP+ oxidoreductase | Methylselenic acid + 2 NADPH + 3 H+ <=> 2 H2O + 2 NADP + Methaneselenol | cytosol | 1.8.1.9 | mauu:NCTC10437_03774 or elm:ELI_0642 or fhw:RN87_01410 or fhw:RN87_08630 | -
Selenomethionine methanethiol-lyase (deaminating) | Selenomethionine + H2O <=> Methaneselenol + NH3 + 2-Oxobutyrate | cytosol | 4.4.1.1, 4.4.1.11 | fhw:RN87_04690 or cbi:CLJ_B0032 | -
O-phosphorylhomoserine phosphate-lyase (adding selenocysteine) | O-Phosphorylhomoserine + Selenocysteine <=> Selenocystathionine + Phosphate | cytosol | 2.5.1.48 | fhw:RN87_10765 | -
Selenocystathionine L-homocysteine-lyase (deaminating) | H2O + Selenocystathionine <=> NH3 + Pyruvate + Selenohomocysteine | cytosol | 4.4.1.8 | fhw:RN87_09120 | -
5-methyltetrahydropteroyltri-L-glutamate:L-selenohomocysteine Se-methyltransferase | 5-Methyltetrahydropteroyltri-L-glutamate + Selenohomocysteine <=> Tetrahydropteroyltri-L-glutamate + Selenomethionine | cytosol | 2.1.1.13, 2.1.1.14 | fhw:RN87_11385 | -
Selenomethionine:tRNAMet ligase (AMP-forming) | ATP + 2 H+ + Selenomethionine + tRNA(Met) <=> Selenomethionyl-tRNA(Met) + PPi + AMP | cytosol | 6.1.1.10 | fnt:HMPREF0405_00512 or mln:A9174_32395 | -

Genes: pmob:HG718_01310, asz:ASN_3690, azm:DM194_02820, nmv:NITMOv2_0338, asol:BEN76_08350, ate:Athe_1194, fhw:RN87_04690, cbi:CLJ_B0032, mauu:NCTC10437_03774, elm:ELI_0642, fhw:RN87_01410, fhw:RN87_08630, fhw:RN87_11385, fhw:RN87_10765, fnt:HMPREF0405_00512, mln:A9174_32395, fhw:RN87_09120